Purine catabolism in Escherichia coli O104 H4 str GOS1
Subsystem of AGORA2 Escherichia coli O104 H4 str GOS1, a genome-scale metabolic model of Escherichia coli O104 H4 str GOS1, version 2.01. It holds 17 reactions and 25 genes.

1. 5aizc decarboxylase (5AIZCDC), EC 4.1.1.21
   5-amino-1-(5-phospho-D-ribosyl)imidazole-4-carboxylate + H+ → 5-amino-1-(5-phospho-D-ribosyl)imidazole + CO2  (cytosol)
   Genes: (IQ3_RS0117705 and IQ3_RS0117700) or IQ3_RS0117705 or IQ3_RS0117700

2. 5-Hydroxyisourate amidohydrolase (5HISAH)
   5-Hydroxyisourate + H2O ⇌ 5-Hydroxy-2-oxo-4-ureido-2,5-dihydro-1H-imidazole-5-carboxylate + H+  (cytosol)
   Genes: IQ3_RS0116290 or WP_000126556.1

3. Adenosine Deaminase (ADA), EC 3.5.4.4
   Adenosine + H2O + H+ → Inosine + Ammonium  (cytosol)
   Genes: IQ3_RS0109965 or WP_000567490.1

4. Purine-Nucleoside Phosphorylase (Inosine) (PUNP5), EC 2.4.2.1, 2.4.2.15
   Inosine + phosphate ⇌ Hypoxanthine + alpha-D-Ribose 1-phosphate  (cytosol)
   Genes: IQ3_RS0114045 or IQ3_RS0103215 or (WP_000224877.1 or WP_000084573.1)

5. Purine-Nucleoside Phosphorylase (Deoxyinosine) (PUNP6), EC 2.4.2.1, 2.4.2.4
   Deoxyinosine + phosphate ⇌ 2-Deoxy-D-ribose 1-phosphate + Hypoxanthine  (cytosol)
   Genes: IQ3_RS0114045 or IQ3_RS0103215 or (WP_000224877.1 or WP_000084573.1)

6. Purine-Nucleoside Phosphorylase (Deoxyadenosine) (PUNP2), EC 2.4.2.1
   2-deoxyadenosine + phosphate ⇌ 2-Deoxy-D-ribose 1-phosphate + Adenine  (cytosol)
   Genes: IQ3_RS0114045 or IQ3_RS0103215 or (WP_000084573.1 or WP_000224877.1)

7. Purine-Nucleoside Phosphorylase (Deoxyguanosine) (PUNP4), EC 2.4.2.1, 2.4.2.4
   Deoxyguanosine + phosphate ⇌ 2-Deoxy-D-ribose 1-phosphate + Guanine  (cytosol)
   Genes: IQ3_RS0114045 or IQ3_RS0103215 or (WP_000224877.1 or WP_000084573.1)

8. Guanine Deaminase (GUAD), EC 3.5.4.3
   Guanine + H2O + H+ → Ammonium + Xanthine  (cytosol)
   Genes: (WP_001295158.1 or IQ3_RS0108800) or (IQ3_RS0109965 or WP_000567490.1)

9. Xanthine phosphoribosyltransferase, reversible (XPPTr), EC 2.4.2.22, 2.4.2.8
   Diphosphate + Xanthosine 5-phosphate ⇌ 5-Phospho-alpha-D-ribose 1-diphosphate + Xanthine  (cytosol)
   Genes: IQ3_RS0105720 or IQ3_RS0119085 or WP_001291990.1

10. Xanthine:NAD+ Oxidoreductase (r0502), EC 1.17.1.4
   H2O + NAD+ + Xanthine → H+ + NADH + Urate  (cytosol)
   Genes: IQ3_RS0118860 or (IQ3_RS0108880 and IQ3_RS0108875 and IQ3_RS0108885)

11. Purine-Nucleoside Phosphorylase (Guanosine) (PUNP3), EC 2.4.2.1, 2.4.2.15
   Guanosine + phosphate ⇌ Guanine + alpha-D-Ribose 1-phosphate  (cytosol)
   Genes: IQ3_RS0114045 or IQ3_RS0103215 or (WP_000224877.1 or WP_000084573.1)

12. Purine nucleoside:orthophosphate ribosyltransferase (PNSDOPRT)
   Nebularine + phosphate ⇌ Purine + alpha-D-Ribose 1-phosphate  (cytosol)
   Genes: WP_000084573.1 or WP_000224877.1

13. adenosine hydrolase (ADNUC), EC 3.2.2.8
   Adenosine + H2O → Adenine + D-ribose  (cytosol)
   Genes: IQ3_RS0105265 or IQ3_RS0107755

14. allantoinase (ALLTN), EC 3.5.2.5
   Allantoin + H2O → allantoate + H+  (cytosol)
   Genes: IQ3_RS0117755

15. 5-Nucleotidase (IMP) (NTD11), EC 3.1.3.5, 3.1.3.99
   H2O + IMP → Inosine + phosphate  (cytosol)
   Genes: IQ3_RS0117905

16. ureidoglycolate dehydrogenase (URDGLYCD), EC 1.1.1.154
   NAD+ + (-)-Ureidoglycolate → H+ + NADH + Oxalureate  (cytosol)
   Genes: (WP_000703879.1 or IQ3_RS0117730) or (IQ3_RS0117730 or WP_000703879.1)

17. (S)-urdglyc[c]:nad[c]P+ oxidoreductase (URDGLYCR), EC 1.1.1.154
   NADP+ + (-)-Ureidoglycolate ⇌ H+ + NADPH + Oxalureate  (cytosol)
   Genes: (WP_000703879.1 or IQ3_RS0117730) or (IQ3_RS0117730 or WP_000703879.1)